360115.5 (emmamglass/PATHGENN): Amino sugar and nucleotide sugar metabolism
Organism: Coxiella burnetii RSA 331
11 reactions and 12 genes.
The model file names no subsystems; reactions are grouped by the subsystem or pathway that their identifiers have in BiGG, VMH, KEGG or MetaCyc, so a group may be only a fragment of its pathway.
The model names genes by KEGG entries, such as arg:QT11_C0001G0506. These are probably homologs, not this organism's own genes.

1. rxn07474, EC 2.6.1.87, 2.6.1.92
   UDP-L-Ara4O + L-Glutamate ⇌ UDP-L-Ara4N + 2-Oxoglutarate  (cytosol)
   Genes: arg:QT11_C0001G0506 or aab:A4R43_33350

2. rxn04703, EC 1.1.1.-
   UDP-N-acetyl-D-galactosamine + H2O + 2 NAD ⇌ UDP-N-acetyl-D-galactosaminuronic acid + 2 NADH + 3 H+  (cytosol)
   Genes: cbs:COXBURSA331_A1105

3. UDP-N-acetylmuramate:NADP+ oxidoreductase, EC 1.1.1.158, 1.3.1.98
   NADP + UDP-MurNAc ⇌ NADPH + H+ + UDP-N-acetylglucosamine enolpyruvate  (cytosol)
   Genes: cbu:CBU_0137

4. UDP-N-acetylmuramate:NADP+ oxidoreductase, EC 1.1.1.158, 1.3.1.98
   UDP-MurNAc + NAD ⇌ NADH + H+ + UDP-N-acetylglucosamine enolpyruvate  (cytosol)
   Genes: cbu:CBU_0137

5. Udp-4-Deoxy-4-Formamido-L-Arabinose:Undecaprenyl-Phosphate 4-Deoxy-4-Formamido-L-Arabinosyltransferase, EC 2.4.2.-, 2.7.8.30
   UDP-L-Ara4FN + H+ + Undecaprenylphosphate ⇌ Undecaprenyl phosphate alpha-L-Ara4FN + UDP  (cytosol)
   Genes: gpi:GPICK_12615

6. Phosphoglucosamine Mutase, EC 5.4.2.10
   D-Glucosamine phosphate ⇌ D-Glucosamine1-phosphate  (cytosol)
   Genes: cbu:CBU_1350

7. Glucosamine-1-Phosphate N-Acetyltransferase, EC 2.3.1.157
   D-Glucosamine1-phosphate + Acetyl-CoA → CoA + H+ + N-Acetyl-D-glucosamine1-phosphate  (cytosol)
   Genes: cbu:CBU_1947

8. Udp-N-Acetylglucosamine Diphosphorylase, EC 2.7.7.23
   N-Acetyl-D-glucosamine1-phosphate + UTP ⇌ PPi + UDP-N-acetylglucosamine  (cytosol)
   Genes: cbu:CBU_1947

9. Phosphoenolpyruvate:Udp-N-Acetyl-D-Glucosamine 1-Carboxyvinyl-Transferase, EC 2.5.1.7
   UDP-N-acetylglucosamine + Phosphoenolpyruvate → UDP-N-acetylglucosamine enolpyruvate + Phosphate  (cytosol)
   Genes: cbu:CBU_0751 or mpli:E1742_16830

10. UDP-N-acetyl-D-glucosamine 2-epimerase, EC 5.1.3.14
   UDP-N-acetylglucosamine ⇌ UDP-N-acetyl-D-mannosamine  (cytosol)
   Genes: cbu:CBU_0842

11. chitobiose N-acetylglucosaminohydrolase, EC 3.2.1.52
   Chitobiose + H2O ⇌ 2 N-Acetyl-beta-D-glucosamine  (cytosol)
   Genes: gdj:Gdia_1396 or cbu:CBU_1077

Genes: arg:QT11_C0001G0506, aab:A4R43_33350, cbu:CBU_0751, mpli:E1742_16830, cbs:COXBURSA331_A1105, cbu:CBU_1947, cbu:CBU_0842, cbu:CBU_0137, gpi:GPICK_12615, cbu:CBU_1350, gdj:Gdia_1396, cbu:CBU_1077